Pathway: Homologous recombination - Mesorhizobium sp. 8
KEGG pathway mesr03440
Organism: Mesorhizobium sp. 8 (Prokaryotes > Bacteria > Alphaproteobacteria > Mesorhizobium)
Projected from a reference pathway through KEGG orthologs, so not all of it need apply to this organism.
Only part of this genome's gene assignments is listed here.
Class: Genetic Information Processing > Replication and repair

[Genes]
- pnp (FGU64_21910): polyribonucleotide nucleotidyltransferase [K00962; EC 2.7.7.8]
- ruvC (FGU64_12055): crossover junction endodeoxyribonuclease RuvC [K01159; EC 3.1.21.10]
- polA (FGU64_11125): DNA polymerase I [K02335; EC 2.7.7.7]
- dnaE (FGU64_02300): DNA polymerase III subunit alpha [K02337; EC 2.7.7.7]
- dnaQ (FGU64_14590): DNA polymerase III subunit epsilon [K02342; EC 2.7.7.7]
- ssb (FGU64_03495): single-strand DNA-binding protein [K03111]
- ruvB (FGU64_12025): holliday junction DNA helicase RuvB [K03551; EC 5.6.2.4]
- recA (FGU64_00690): recombination protein RecA [K03553]
- recO (FGU64_00160): DNA repair protein RecO (recombination protein O) [K03584]
- recF (FGU64_21970): DNA replication and repair protein RecF [K03629]
- recN (FGU64_06225): DNA repair protein RecN (Recombination protein N) [K03631]
- recQ (FGU64_14435): ATP-dependent DNA helicase RecQ [K03654; EC 5.6.2.4]
- recG (FGU64_00465): ATP-dependent DNA helicase RecG [K03655; EC 5.6.2.4]
- FGU64_12840: primosomal protein N' [K04066; EC 5.6.2.4]
- recR (FGU64_20445): recombination protein RecR [K06187]
- recJ (FGU64_02150): single-stranded-DNA-specific exonuclease [K07462; EC 3.1.-.-]
- addA (FGU64_16040): ATP-dependent helicase/nuclease subunit A [K16898; EC 5.6.2.4, 3.1.-.-]
- addB (FGU64_16035): ATP-dependent helicase/nuclease subunit B [K16899; EC 5.6.2.4, 3.1.-.-]
